Thiamine metabolism in Cutibacterium acnes HL082PA2
Subsystem of AGORA2 Cutibacterium acnes HL082PA2, a genome-scale metabolic model of Cutibacterium acnes HL082PA2, version 2.01. It holds 14 reactions and 22 genes.

1. 4-amino-5-hydroxymethyl-2-methylpyrimidine synthetase
   5-amino-1-(5-phospho-D-ribosyl)imidazole + H2O → 4-Amino-5-hydroxymethyl-2-methylpyrimidine + glycolaldehyde + 0.5 O2 + phosphate  (cytosol)
   MetaNetX MNXR80464

2. hydroxymethylpyrimidine kinase (ATP), EC 2.7.1.49
   4-Amino-5-hydroxymethyl-2-methylpyrimidine + ATP → 4-Amino-2-methyl-5-phosphomethylpyrimidine + ADP + H+  (cytosol)
   Genes: HMPREF9619_RS0111415
   MetaNetX MNXR2985

3. phosphomethylpyrimidine kinase, EC 2.7.4.7
   4-Amino-2-methyl-5-phosphomethylpyrimidine + ATP → 2-Methyl-4-amino-5-hydroxymethylpyrimidine diphosphate + ADP  (cytosol)
   Genes: 765121.3.1714_18.peg
   MetaNetX MNXR69768

4. thiamine-phosphate diphosphorylase, EC 2.5.1.3
   2-Methyl-4-amino-5-hydroxymethylpyrimidine diphosphate + 4-Methyl-5-(2-phosphoethyl)-thiazole + H+ → Diphosphate + Thiamin monophosphate  (cytosol)
   Genes: HMPREF9619_RS03210 or HMPREF9619_RS07115
   MetaNetX MNXR55960

5. Thiamin Phosphatase, EC 3.1.3.1, 3.1.3.100, 3.1.3.2
   H2O + Thiamin monophosphate → phosphate + Thiamin  (cytosol)
   Genes: WP_023269140.1
   KEGG R02135; MetaNetX MNXR104823

6. thiamine kinase, EC 2.7.1.89
   ATP + Thiamin → ADP + H+ + Thiamin monophosphate  (cytosol)
   Genes: WP_002546138.1

7. thiamine-phosphate kinase, EC 2.7.4.16
   ATP + Thiamin monophosphate → ADP + Thiamine diphosphate  (cytosol)
   Genes: WP_002513334.1 or HMPREF9619_RS09395

8. Thiamine-phosphate diphosphorylase
   2-Methyl-4-amino-5-hydroxymethylpyrimidine diphosphate + 4-Methyl-5-[2-(phosphonooxy)ethyl]-1,3-thiazole-2-carboxylate + 2 H+ ⇌ CO2 + Diphosphate + Thiamin monophosphate  (cytosol)
   Genes: 765121.3.1716_5.peg or 765121.3.809_5.peg

9. thiaminase, EC 3.5.99.2
   H2O + Thiamin → 4-Amino-5-hydroxymethyl-2-methylpyrimidine + 4-Methyl-5-(2-hydroxyethyl)-thiazole + H+  (cytosol)
   Genes: HMPREF9619_RS01475 or WP_002546142.1
   MetaNetX MNXR5106

10. hydroxyethylthiazole kinase, EC 2.7.1.50
   4-Methyl-5-(2-hydroxyethyl)-thiazole + ATP → 4-Methyl-5-(2-phosphoethyl)-thiazole + ADP + H+  (cytosol)
   Genes: WP_023269150.1 or HMPREF9619_RS07110
   MetaNetX MNXR2946

11. Glycine oxidase, EC 1.4.3.19
   Glycine + O2 → Hydrogen peroxide + Iminoglycine  (cytosol)
   Genes: 765121.3.2157.peg
   MetaNetX MNXR94114

12. Thiazole synthase
   1-deoxy-D-xylulose 5-phosphate + Iminoglycine + Thiocarboxy-[ThiS protein] ⇌ 2-[(2R,5Z)-2-Carboxy-4-methylthiazol-5(2H)-ylidene]ethyl phosphate + 2 H2O + H+ + [ThiS protein]  (cytosol)
   Genes: 765121.3.2155.peg

13. Glycine oxidase, EC 1.4.3.19, 1.4.3.3
   Glycine + H2O + O2 → glyoxylate + Hydrogen peroxide + Ammonium  (cytosol)
   Genes: WP_070635537.1 or HMPREF9619_RS01235

14. thiazole phosphate synthesis
   ATP + L-cysteine + 1-deoxy-D-xylulose 5-phosphate + L-tyrosine → 4-Hydroxy-benzyl alcohol + 4-Methyl-5-(2-phosphoethyl)-thiazole + L-alanine + AMP + CO2 + H2O + H+ + Diphosphate  (cytosol)
   Genes: HMPREF9619_RS01245 and unknown gene and HMPREF9619_RS01250 and unknown gene and (HMPREF9619_RS08225 or WP_002521384.1) and unknown gene
   MetaNetX MNXR69971

Genes: 765121.3.2155.peg, 765121.3.2157.peg, WP_070635537.1, HMPREF9619_RS01235, WP_023269150.1, HMPREF9619_RS07110, HMPREF9619_RS0111415, 765121.3.1714_18.peg, WP_023269140.1, HMPREF9619_RS01245, HMPREF9619_RS01250, HMPREF9619_RS08225, WP_002521384.1, WP_002546138.1, HMPREF9619_RS01475, WP_002546142.1, WP_002513334.1, HMPREF9619_RS09395, HMPREF9619_RS03210, HMPREF9619_RS07115, 765121.3.1716_5.peg, 765121.3.809_5.peg